GCA_013393365.1 (dienerlab/2026_strain_course): (5Z)-dodecenoate biosynthesis I
Organism: an organism or community that the file does not name
75 reactions and 5 genes.

1. Dodecanoyl-[acyl-carrier protein]:malonyl-CoA C-acyltransferase(decarboxylating, oxoacyl- and enoyl-reducing), EC 1.3.1.9
   H+ + NADH + (2E)-Dodecenoyl-[acp] → NAD + Dodecanoyl-ACP  (cytosol)
   Genes: AP022321_1_1106 or AP022321_1_1113

2. dodecanoyl-[acyl-carrier-protein]:malonyl-[acyl-carrier-protein] C-acyltransferase (decarboxylating), EC 2.3.1.179, 2.3.1.41
   H+ + Dodecanoyl-ACP + Malonyl-acyl-carrierprotein- → CO2 + 3-oxotetradecanoyl-acp + ACP  (cytosol)
   Genes: AP022321_1_1101 or AP022321_1_1107

3. (3R)-3-Hydroxytetradecanoyl-[acyl-carrier-protein]:NADP+ oxidoreductase, EC 1.1.1.100
   NADP + HMA ⇌ H+ + NADPH + 3-oxotetradecanoyl-acp  (cytosol)
   Genes: AP022321_1_1104

4. (3R)-3-Hydroxybutanoyl-[acyl-carrier-protein] hydro-lyase, EC 4.2.1.59
   (R)-3-Hydroxybutanoyl-[acyl-carrier protein] → H2O + But-2-enoyl-[acyl-carrier protein]  (cytosol)

5. Butyryl-[acyl-carrier protein]:malonyl-CoA C-acyltransferase(decarboxylating, oxoacyl- and enoyl-reducing), EC 1.3.1.9
   H+ + NADH + But-2-enoyl-[acyl-carrier protein] → NAD + Butyryl-ACP  (cytosol)
   Genes: AP022321_1_1106 or AP022321_1_1113

6. butyryl-[acyl-carrier protein]:malonyl-[acyl-carrier-protein] C-acyltransferase (decarboxylating), EC 2.3.1.179, 2.3.1.41
   H+ + Butyryl-ACP + Malonyl-acyl-carrierprotein- → CO2 + 3-Oxohexanoyl-[acp] + ACP  (cytosol)
   Genes: AP022321_1_1101 or AP022321_1_1107

7. (3R)-3-Hydroxyhexanoyl-[acyl-carrier-protein]:NADP+ oxidoreductase, EC 1.1.1.100
   NADP + D-3-Hydroxyhexanoyl-[acp] ⇌ H+ + NADPH + 3-Oxohexanoyl-[acp]  (cytosol)
   Genes: AP022321_1_1104

8. 3-hydroxyacyl-[acyl-carrier-protein] dehydratase (n-C4:0), EC 4.2.1.59
   (R)-3-Hydroxyacyl-[acyl-carrier protein] ⇌ H2O + But-2-enoyl-[acyl-carrier protein]  (cytosol)

9. (3R)-3-Hydroxybutanoyl-[acyl-carrier-protein] hydro-lyase, EC 4.2.1.59
   D-3-Hydroxyhexanoyl-[acp] ⇌ H2O + (2E)-Hexenoyl-[acp]  (cytosol)

10. Hexanoyl-[acyl-carrier protein]:malonyl-CoA C-acyltransferase(decarboxylating, oxoacyl- and enoyl-reducing), EC 1.3.1.9
   H+ + NADH + (2E)-Hexenoyl-[acp] → NAD + Hexanoyl-ACP  (cytosol)
   Genes: AP022321_1_1106 or AP022321_1_1113

11. hexanoyl-[acyl-carrier protein]:malonyl-[acyl-carrier-protein] C-acyltransferase (decarboxylating), EC 2.3.1.179, 2.3.1.41
   H+ + Hexanoyl-ACP + Malonyl-acyl-carrierprotein- → CO2 + 3-oxooctanoyl-acp + ACP  (cytosol)
   Genes: AP022321_1_1101 or AP022321_1_1107

12. (3R)-3-Hydroxyoctanoyl-[acyl-carrier-protein]:NADP+ oxidoreductase, EC 1.1.1.100
   NADP + (R)-3-Hydroxyoctanoyl-[acyl-carrier protein] ⇌ H+ + NADPH + 3-oxooctanoyl-acp  (cytosol)
   Genes: AP022321_1_1104

13. (3R)-3-Hydroxypalmitoyl-[acyl-carrier-protein] hydro-lyase, EC 4.2.1.59
   R-3-hydroxypalmitoyl-acyl-carrierprotein- ⇌ H2O + (2E)-Hexadecenoyl-[acp]  (cytosol)

14. Hexadecanoyl-[acyl-carrier protein]:malonyl-CoA C-acyltransferase(decarboxylating, oxoacyl- and enoyl-reducing), EC 1.3.1.9
   H+ + NADH + (2E)-Hexadecenoyl-[acp] → NAD + hexadecanoyl-acp  (cytosol)
   Genes: AP022321_1_1106 or AP022321_1_1113

15. trans hexadecenoyl-[acp] reductase, EC 1.3.1.9
   H+ + NADH + (2E)-Hexadecenoyl-[acp] → NAD + Palmitoyl-ACP  (cytosol)
   Genes: AP022321_1_1106 or AP022321_1_1113

16. 3-oxoacyl-[acyl-carrier-protein] synthase (n-C18:0), EC 2.3.1.179, 2.3.1.41
   H+ + Malonyl-acyl-carrierprotein- + Palmitoyl-ACP → CO2 + ACP + 3-Oxooctadecanoyl-[acyl-carrier protein]  (cytosol)
   Genes: AP022321_1_1101

17. 3-oxoacyl-[acyl-carrier-protein] reductase (n-C18:0), EC 1.1.1.100
   H+ + NADPH + 3-Oxooctadecanoyl-[acyl-carrier protein] ⇌ NADP + R-3-Hydroxyoctadecanoyl-acyl-carrierprotein-  (cytosol)
   Genes: AP022321_1_1104

18. 3-hydroxyacyl-[acyl-carrier-protein] dehydratase (n-C18:0), EC 4.2.1.59
   R-3-Hydroxyoctadecanoyl-acyl-carrierprotein- → H2O + trans-octadec-2-enoyl-[acyl-carrier protein]  (cytosol)

19. (3R)-3-Hydroxybutanoyl-[acyl-carrier-protein] hydro-lyase, EC 4.2.1.59
   (R)-3-Hydroxyoctanoyl-[acyl-carrier protein] → H2O + (2E)-Octenoyl-[acp]  (cytosol)

20. Octanoyl-[acyl-carrier protein]:malonyl-CoA C-acyltransferase(decarboxylating, oxoacyl- and enoyl-reducing), EC 1.3.1.9
   H+ + NADH + (2E)-Octenoyl-[acp] → NAD + Octanoyl-ACP  (cytosol)
   Genes: AP022321_1_1106 or AP022321_1_1113

21. Octanoyl-[acyl-carrier protein]:malonyl-[acyl-carrier-protein] C-acyltransferase (decarboxylating), EC 2.3.1.179, 2.3.1.41
   H+ + Octanoyl-ACP + Malonyl-acyl-carrierprotein- → CO2 + 3-oxodecanoyl-acp + ACP  (cytosol)
   Genes: AP022321_1_1101 or AP022321_1_1107

22. (3R)-3-Hydroxydecanoyl-[acyl-carrier-protein]:NADP+ oxidoreductase, EC 1.1.1.100
   H+ + NADPH + 3-oxodecanoyl-acp → NADP + (R)-3-Hydroxydecanoyl-[acyl-carrier protein]  (cytosol)
   Genes: AP022321_1_1104

23. (3R)-3-Hydroxybutanoyl-[acyl-carrier-protein] hydro-lyase, EC 4.2.1.59
   (R)-3-Hydroxydecanoyl-[acyl-carrier protein] ⇌ H2O + (2E)-Decenoyl-[acp]  (cytosol)

24. Decanoyl-[acyl-carrier protein]:malonyl-CoA C-acyltransferase(decarboxylating, oxoacyl- and enoyl-reducing), EC 1.3.1.9
   H+ + NADH + (2E)-Decenoyl-[acp] → NAD + Decanoyl-ACP  (cytosol)
   Genes: AP022321_1_1106 or AP022321_1_1113

25. Decanoyl-[acyl-carrier protein]:malonyl-[acyl-carrier-protein] C-acyltransferase (decarboxylating), EC 2.3.1.179, 2.3.1.41
   H+ + Decanoyl-ACP + Malonyl-acyl-carrierprotein- → CO2 + 3-oxododecanoyl-acp + ACP  (cytosol)
   Genes: AP022321_1_1101 or AP022321_1_1107

26. (3R)-3-Hydroxydodecanoyl-[acyl-carrier-protein]:NADP+ oxidoreductase, EC 1.1.1.100
   NADP + D-3-Hydroxydodecanoyl-[acp] ⇌ H+ + NADPH + 3-oxododecanoyl-acp  (cytosol)
   Genes: AP022321_1_1104

27. (3R)-3-Hydroxypalmitoyl-[acyl-carrier-protein] hydro-lyase, EC 4.2.1.59
   HMA ⇌ H2O + (2E)-Tetradecenoyl-[acp]  (cytosol)

28. Tetradecanoyl-[acyl-carrier protein]:malonyl-CoA C-acyltransferase(decarboxylating, oxoacyl- and enoyl-reducing), EC 1.3.1.9
   H+ + NADH + (2E)-Tetradecenoyl-[acp] → NAD + Myristoyl-ACP  (cytosol)
   Genes: AP022321_1_1106 or AP022321_1_1113

29. Tetradecanoyl-[acyl-carrier protein]:malonyl-[acyl-carrier-protein] C-acyltransferase (decarboxylating), EC 2.3.1.179, 2.3.1.41
   H+ + Myristoyl-ACP + Malonyl-acyl-carrierprotein- → CO2 + 3-oxohexadecanoyl-acp + ACP  (cytosol)
   Genes: AP022321_1_1101 or AP022321_1_1107

30. (3R)-3-Hydroxypalmitoyl-[acyl-carrier-protein]:NADP+ oxidoreductase, EC 1.1.1.100
   NADP + R-3-hydroxypalmitoyl-acyl-carrierprotein- ⇌ H+ + NADPH + 3-oxohexadecanoyl-acp  (cytosol)
   Genes: AP022321_1_1104

31. (3R)-3-Hydroxybutanoyl-[acyl-carrier protein]:NADP+ oxidoreductase, EC 1.1.1.100
   NADP + (R)-3-Hydroxybutanoyl-[acyl-carrier protein] ⇌ H+ + NADPH + Acetoacetyl-ACP  (cytosol)
   Genes: AP022321_1_1104

32. Acyl-[acyl-carrier-protein]:malonyl-[acyl-carrier-protein] C-acyltransferase (decarboxylating), EC 2.3.1.179, 2.3.1.41
   H+ + Malonyl-acyl-carrierprotein- + Acetyl-ACP → CO2 + Acetoacetyl-ACP + ACP  (cytosol)
   Genes: AP022321_1_1101 or AP022321_1_1107

33. 4-methyl-3-oxo-hexanoyl-ACP:NADP+ oxidoreductase, EC 1.1.1.100
   H+ + NADPH + 4-methyl-3-oxo-hexanoyl-ACP ⇌ NADP + 4-methyl-3-hydroxy-hexanoyl-ACP  (cytosol)
   Genes: AP022321_1_1104

34. 6-methyl-3-oxo-octanoyl-ACP:NADP+ oxidoreductase, EC 1.1.1.100
   H+ + NADPH + 6-methyl-3-oxo-octanoyl-ACP ⇌ NADP + 6-methyl-3-hydroxy-octanoyl-ACP  (cytosol)
   Genes: AP022321_1_1104

35. 8-methyl-3-oxo-decanoyl-ACP:NADP+ oxidoreductase, EC 1.1.1.100
   H+ + NADPH + 8-methyl-3-oxo-decanoyl-ACP ⇌ NADP + 8-methyl-3-hydroxy-decanoyl-ACP  (cytosol)
   Genes: AP022321_1_1104

36. 10-methyl-3-oxo-dodecanoyl-ACP:NADP+ oxidoreductase, EC 1.1.1.100
   H+ + NADPH + 10-methyl-3-oxo-dodecanoyl-ACP ⇌ NADP + 10-methyl-3-hydroxy-dodecanoyl-ACP  (cytosol)
   Genes: AP022321_1_1104

37. 12-methyl-3-oxo-tetra-decanoyl-ACP:NADP+ oxidoreductase, EC 1.1.1.100
   H+ + NADPH + 12-methyl-3-oxo-tetra-decanoyl-ACP ⇌ NADP + 12-methyl-3-hydroxy-tetra-decanoyl-ACP  (cytosol)
   Genes: AP022321_1_1104

38. 14-methyl-3-oxo-hexa-decanoyl-ACP:NADP+ oxidoreductase, EC 1.1.1.100
   H+ + NADPH + 14-methyl-3-oxo-hexa-decanoyl-ACP ⇌ NADP + 14-methyl-3-hydroxy-hexa-decanoyl-ACP  (cytosol)
   Genes: AP022321_1_1104

39. 5-methyl-3-oxo-hexanoyl-ACP:NADP+ oxidoreductase, EC 1.1.1.100
   H+ + NADPH + 5-methyl-3-oxo-hexanoyl-ACP ⇌ NADP + 5-methyl-3-hydroxy-hexanoyl-ACP  (cytosol)
   Genes: AP022321_1_1104

40. 7-methyl-3-oxo-octanoyl-ACP:NADP+ oxidoreductase, EC 1.1.1.100
   H+ + NADPH + 7-methyl-3-oxo-octanoyl-ACP ⇌ NADP + 7-methyl-3-hydroxy-octanoyl-ACP  (cytosol)
   Genes: AP022321_1_1104

41. 9-methyl-3-oxo-decanoyl-ACP:NADP+ oxidoreductase, EC 1.1.1.100
   H+ + NADPH + 9-methyl-3-oxo-decanoyl-ACP ⇌ NADP + 9-methyl-3-hydroxy-decanoyl-ACP  (cytosol)
   Genes: AP022321_1_1104

42. 11-methyl-3-oxo-dodecanoyl-ACP:NADP+ oxidoreductase, EC 1.1.1.100
   H+ + NADPH + 11-methyl-3-oxo-dodecanoyl-ACP ⇌ NADP + 11-methyl-3-hydroxy-dodecanoyl-ACP  (cytosol)
   Genes: AP022321_1_1104

43. 13-methyl-3-oxo-tetra-decanoyl-ACP:NADP+ oxidoreductase, EC 1.1.1.100
   H+ + NADPH + 13-methyl-3-oxo-tetra-decanoyl-ACP ⇌ NADP + 13-methyl-3-hydroxy-tetra-decanoyl-ACP  (cytosol)
   Genes: AP022321_1_1104

44. 15-methyl-3-oxo-hexa-decanoyl-ACP:NADP+ oxidoreductase, EC 1.1.1.100
   H+ + NADPH + 15-methyl-3-oxo-hexa-decanoyl-ACP ⇌ NADP + 15-methyl-3-hydroxy-hexa-decanoyl-ACP  (cytosol)
   Genes: AP022321_1_1104

45. 4-methyl-3-oxo-pentanoyl-ACP:NADP+ oxidoreductase, EC 1.1.1.100
   H+ + NADPH + 4-methyl-3-oxo-pentanoyl-ACP ⇌ NADP + 4-methyl-3-hydroxy-pentanoyl-ACP  (cytosol)
   Genes: AP022321_1_1104

46. 6-methyl-3-oxo-heptanoyl-ACP:NADP+ oxidoreductase, EC 1.1.1.100
   H+ + NADPH + 6-methyl-3-oxo-heptanoyl-ACP ⇌ NADP + 6-methyl-3-hydroxy-heptanoyl-ACP  (cytosol)
   Genes: AP022321_1_1104

47. 8-methyl-3-oxo-nonanoyl-ACP:NADP+ oxidoreductase, EC 1.1.1.100
   H+ + NADPH + 8-methyl-3-oxo-nonanoyl-ACP ⇌ NADP + 8-methyl-3-hydroxy-nonanoyl-ACP  (cytosol)
   Genes: AP022321_1_1104

48. 10-methyl-3-oxo-undecanoyl-ACP:NADP+ oxidoreductase, EC 1.1.1.100
   H+ + NADPH + 10-methyl-3-oxo-undecanoyl-ACP ⇌ NADP + 10-methyl-3-hydroxy-undecanoyl-ACP  (cytosol)
   Genes: AP022321_1_1104

49. 12-methyl-3-oxo-tridecanoyl-ACP:NADP+ oxidoreductase, EC 1.1.1.100
   H+ + NADPH + 12-methyl-3-oxo-tridecanoyl-ACP ⇌ NADP + 12-methyl-3-hydroxy-tridecanoyl-ACP  (cytosol)
   Genes: AP022321_1_1104

50. 14-methyl-3-oxo-pentadecanoyl-ACP:NADP+ oxidoreductase, EC 1.1.1.100
   H+ + NADPH + 14-methyl-3-oxo-pentadecanoyl-ACP ⇌ NADP + 14-methyl-3-hydroxy-pentadecanoyl-ACP  (cytosol)
   Genes: AP022321_1_1104

51. 3-Hydroxyoctodecanoyl-ACP:NADP+ oxidoreductase, EC 1.1.1.100
   H+ + NADPH + 3-Oxooctodecanoyl-ACP ⇌ NADP + 3-Hydroxyoctodecanoyl-ACP  (cytosol)
   Genes: AP022321_1_1104

52. acyl-[acyl-carrier-protein]:NAD+ oxidoreductase, EC 1.3.1.9
   H+ + NADH + trans-2,3-Dehydroacyl-[acyl-carrier protein] → NAD + Acyl-[acyl-carrier protein]  (cytosol)
   Genes: AP022321_1_1106 or AP022321_1_1113

53. (3R)-3-Hydroxypalmitoyl-[acyl-carrier protein] hydro-lyase, EC 4.2.1.59
   R-3-hydroxypalmitoyl-acyl-carrierprotein- ⇌ H2O + 2-Hexadecenoyl-[acyl-carrier protein]  (cytosol)

54. rxn07579, EC 1.3.1.9
   H+ + NADH + (2E)-Octadecenoyl-[acp] → NAD + Stearoyl-[acyl-carrier protein]  (cytosol)
   Genes: AP022321_1_1106 or AP022321_1_1113

55. 3-oxoacyl-[acyl-carrier-protein] synthase (n-C12:1), EC 2.3.1.179, 2.3.1.41
   H+ + Malonyl-acyl-carrierprotein- + cis-dec-3-enoyl-[acyl-carrier protein] → CO2 + ACP + 3-oxo-cis-dodec-5-enoyl-[acyl-carrier protein]  (cytosol)
   Genes: AP022321_1_1101

56. 3-oxoacyl-[acyl-carrier-protein] reductase (n-C12:1), EC 1.1.1.100
   H+ + NADPH + 3-oxo-cis-dodec-5-enoyl-[acyl-carrier protein] ⇌ NADP + (R)-3-hydroxy-cis-dodec-5-enoyl-[acyl-carrier protein]  (cytosol)
   Genes: AP022321_1_1104

57. 3-hydroxyacyl-[acyl-carrier-protein] dehydratase (n-C12:1), EC 4.2.1.59
   (R)-3-hydroxy-cis-dodec-5-enoyl-[acyl-carrier protein] → H2O + trans-3-cis-5-dodecenoyl-[acyl-carrier protein]  (cytosol)

58. enoyl-[acyl-carrier-protein] reductase (NADH) (n-C12:1), EC 1.3.1.9
   H+ + NADH + trans-3-cis-5-dodecenoyl-[acyl-carrier protein] ⇌ NAD + cis-dodec-5-enoyl-[acyl-carrier protein]  (cytosol)
   Genes: AP022321_1_1106 or AP022321_1_1113

59. 3-oxoacyl-[acyl-carrier-protein] synthase (n-C14:1), EC 2.3.1.179, 2.3.1.41
   H+ + Malonyl-acyl-carrierprotein- + cis-dodec-5-enoyl-[acyl-carrier protein] → CO2 + ACP + 3-oxo-cis-myristol-7-eoyl-[acyl-carrier protein]  (cytosol)
   Genes: AP022321_1_1101

60. 3-oxoacyl-[acyl-carrier-protein] reductase (n-C14:1), EC 1.1.1.100
   H+ + NADPH + 3-oxo-cis-myristol-7-eoyl-[acyl-carrier protein] ⇌ NADP + (R)-3-hydroxy-cis-myristol-7-eoyl-[acyl-carrier protein]  (cytosol)
   Genes: AP022321_1_1104

61. 3-hydroxyacyl-[acyl-carrier-protein] dehydratase (n-C14:1), EC 4.2.1.59
   (R)-3-hydroxy-cis-myristol-7-eoyl-[acyl-carrier protein] → H2O + trans-3-cis-7-myristoleoyl-[acyl-carrier protein]  (cytosol)

62. enoyl-[acyl-carrier-protein] reductase (NADH) (n-C14:1), EC 1.3.1.9
   H+ + NADH + trans-3-cis-7-myristoleoyl-[acyl-carrier protein] ⇌ NAD + Tetradecenoyl-ACP  (cytosol)
   Genes: AP022321_1_1106 or AP022321_1_1113

63. 3-oxoacyl-[acyl-carrier-protein] synthase (n-C16:1), EC 2.3.1.179, 2.3.1.41
   H+ + Malonyl-acyl-carrierprotein- + Tetradecenoyl-ACP → CO2 + ACP + 3-oxo-cis-palm-9-eoyl-[acyl-carrier protein]  (cytosol)
   Genes: AP022321_1_1101

64. 3-oxoacyl-[acyl-carrier-protein] reductase (n-C16:1), EC 1.1.1.100
   H+ + NADPH + 3-oxo-cis-palm-9-eoyl-[acyl-carrier protein] ⇌ NADP + (R)-3-hydroxy-cis-palm-9-eoyl-[acyl-carrier protein]  (cytosol)
   Genes: AP022321_1_1104

65. 3-hydroxyacyl-[acyl-carrier-protein] dehydratase (n-C16:1), EC 4.2.1.59
   (R)-3-hydroxy-cis-palm-9-eoyl-[acyl-carrier protein] → H2O + trans-3-cis-9-palmitoleoyl-[acyl-carrier protein]  (cytosol)

66. enoyl-[acyl-carrier-protein] reductase (NADH) (n-C16:1), EC 1.3.1.9
   H+ + NADH + trans-3-cis-9-palmitoleoyl-[acyl-carrier protein] ⇌ NAD + Hexadecenoyl-ACP  (cytosol)
   Genes: AP022321_1_1106 or AP022321_1_1113

67. 3-oxoacyl-[acyl-carrier-protein] synthase (n-C18:1), EC 2.3.1.179, 2.3.1.41
   H+ + Malonyl-acyl-carrierprotein- + Hexadecenoyl-ACP → CO2 + ACP + 3-oxo-cis-vacc-11-enoyl-[acyl-carrier protein]  (cytosol)
   Genes: AP022321_1_1101

68. 3-oxoacyl-[acyl-carrier-protein] reductase (n-C18:1), EC 1.1.1.100
   H+ + NADPH + 3-oxo-cis-vacc-11-enoyl-[acyl-carrier protein] ⇌ NADP + (R)-3-hydroxy-cis-vacc-11-enoyl-[acyl-carrier protein]  (cytosol)
   Genes: AP022321_1_1104

69. 3-hydroxyacyl-[acyl-carrier-protein] dehydratase (n-C18:1), EC 4.2.1.59
   (R)-3-hydroxy-cis-vacc-11-enoyl-[acyl-carrier protein] → H2O + trans-3-cis-11-vacceoyl-[acyl-carrier protein]  (cytosol)

70. enoyl-[acyl-carrier-protein] reductase (NADH) (n-C18:1), EC 1.3.1.9
   H+ + NADH + trans-3-cis-11-vacceoyl-[acyl-carrier protein] ⇌ NAD + Octadecenoyl-ACP  (cytosol)
   Genes: AP022321_1_1106 or AP022321_1_1113

71. b-ketoacyl synthetase (Iso-C14:0), EC 2.3.1.179, 2.3.1.41
   12 H+ + 8 NADPH + 4 Malonyl-acyl-carrierprotein- + Iso-C6:0 ACP → 4 H2O + 4 CO2 + 8 NADP + 4 ACP + Iso-C14:0 ACP  (cytosol)
   Genes: AP022321_1_1101

72. b-ketoacyl synthetase (Iso-C15:0), EC 2.3.1.179, 2.3.1.41
   12 H+ + 8 NADPH + 4 Malonyl-acyl-carrierprotein- + Iso-C7:0 ACP → 4 H2O + 4 CO2 + 8 NADP + 4 ACP + iso-C15:0 ACP  (cytosol)
   Genes: AP022321_1_1101

73. b-ketoacyl synthetase (C15:0), EC 2.3.1.179, 2.3.1.41
   15 H+ + 10 NADPH + 5 Malonyl-acyl-carrierprotein- + Fatty Acid (n-C5:0 ACP) → 5 H2O + 5 CO2 + 10 NADP + 5 ACP + pentadecanoyl-ACP (n-C15:0ACP)  (cytosol)
   Genes: AP022321_1_1101

74. b-ketoacyl synthetase (Iso-C16:0), EC 2.3.1.179, 2.3.1.41
   15 H+ + 10 NADPH + 5 Malonyl-acyl-carrierprotein- + Iso-C6:0 ACP → 5 H2O + 5 CO2 + 10 NADP + 5 ACP + Iso-C16:0 ACP  (cytosol)
   Genes: AP022321_1_1101

75. b-ketoacyl synthetase (C17:0), EC 2.3.1.179, 2.3.1.41
   18 H+ + 12 NADPH + 6 Malonyl-acyl-carrierprotein- + Fatty Acid (n-C5:0 ACP) → 6 H2O + 6 CO2 + 12 NADP + 6 ACP + heptadecanoyl-ACP (n-C17:0ACP)  (cytosol)
   Genes: AP022321_1_1101

Genes: AP022321_1_1106, AP022321_1_1113, AP022321_1_1104, AP022321_1_1101, AP022321_1_1107